blankName (saracardoso/Metabolic_Models): Keratan sulfate biosynthesis
Organism: Homo sapiens
59 reactions and 22 genes.

reaction | equation | compartment | EC | gene rule | PMID
MAR07335 | CMP-N-acetylneuraminate + l2fn2m2masn => CMP + H+ + keratan sulfate I biosynthesis, precursor 1 | Golgi apparatus | 2.4.99.6 | ST3GAL4 or ST3GAL3 | - Closed in the default model.
MAR07336 | keratan sulfate I biosynthesis, precursor 1 + UDP-N-acetylglucosamine => H+ + keratan sulfate I biosynthesis, precursor 2 + UDP | Golgi apparatus | - | B3GNT7 or B3GNT2 or B4GAT1 or QTGAL or B3GNT4 or B3GNT8 or B3GNT3 | - Closed in the default model.
MAR07337 | keratan sulfate I biosynthesis, precursor 2 + UDP-galactose => H+ + keratan sulfate I biosynthesis, precursor 3 + UDP | Golgi apparatus | - | B4GALT1 or B4GALT2 or B4GALT5 or B4GALT3 | - Closed in the default model.
MAR07338 | keratan sulfate I biosynthesis, precursor 3 + UDP-N-acetylglucosamine => H+ + keratan sulfate I biosynthesis, precursor 4 + UDP | Golgi apparatus | - | B3GNT7 or B3GNT2 or B4GAT1 or QTGAL or B3GNT4 or B3GNT8 or B3GNT3 | - Closed in the default model.
MAR07339 | keratan sulfate I biosynthesis, precursor 4 + PAPS => H+ + keratan sulfate I biosynthesis, precursor 5 + PAP | Golgi apparatus | 2.8.2.- | CHST5 or CHST4 or CHST2 or CHST6 | - Closed in the default model.
MAR07340 | keratan sulfate I biosynthesis, precursor 5 + UDP-galactose => H+ + keratan sulfate I biosynthesis, precursor 6 + UDP | Golgi apparatus | - | B4GALT1 or B4GALT2 or B4GALT5 or B4GALT3 | - Closed in the default model.
MAR07341 | keratan sulfate I biosynthesis, precursor 6 + UDP-N-acetylglucosamine => H+ + keratan sulfate I biosynthesis, precursor 7 + UDP | Golgi apparatus | - | B3GNT7 or B3GNT2 or B4GAT1 or QTGAL or B3GNT4 or B3GNT8 or B3GNT3 | - Closed in the default model.
MAR07342 | keratan sulfate I biosynthesis, precursor 7 + PAPS => H+ + keratan sulfate I biosynthesis, precursor 8 + PAP | Golgi apparatus | 2.8.2.- | CHST5 or CHST4 or CHST2 or CHST6 | - Closed in the default model.
MAR07343 | keratan sulfate I biosynthesis, precursor 8 + UDP-galactose => H+ + keratan sulfate I biosynthesis, precursor 9 + UDP | Golgi apparatus | - | B4GALT1 or B4GALT2 or B4GALT5 or B4GALT3 | - Closed in the default model.
MAR07344 | keratan sulfate I biosynthesis, precursor 9 + UDP-N-acetylglucosamine => H+ + keratan sulfate I biosynthesis, precursor 10 + UDP | Golgi apparatus | - | B3GNT7 or B3GNT2 or B4GAT1 or QTGAL or B3GNT4 or B3GNT8 or B3GNT3 | - Closed in the default model.
MAR07345 | keratan sulfate I biosynthesis, precursor 10 + PAPS => H+ + keratan sulfate I biosynthesis, precursor 11 + PAP | Golgi apparatus | 2.8.2.- | CHST5 or CHST4 or CHST2 or CHST6 | - Closed in the default model.
MAR07346 | keratan sulfate I biosynthesis, precursor 11 + UDP-galactose => H+ + keratan sulfate I biosynthesis, precursor 12 + UDP | Golgi apparatus | - | B4GALT1 or B4GALT2 or B4GALT5 or B4GALT3 | - Closed in the default model.
MAR07347 | keratan sulfate I biosynthesis, precursor 12 + UDP-N-acetylglucosamine => H+ + keratan sulfate I biosynthesis, precursor 13 + UDP | Golgi apparatus | - | B3GNT7 or B3GNT2 or B4GAT1 or QTGAL or B3GNT4 or B3GNT8 or B3GNT3 | - Closed in the default model.
MAR07348 | keratan sulfate I biosynthesis, precursor 13 + PAPS => H+ + keratan sulfate I biosynthesis, precursor 14 + PAP | Golgi apparatus | 2.8.2.- | CHST5 or CHST4 or CHST2 or CHST6 | - Closed in the default model.
MAR07349 | keratan sulfate I biosynthesis, precursor 14 + UDP-galactose => H+ + keratan sulfate I biosynthesis, precursor 15 + UDP | Golgi apparatus | - | B4GALT1 or B4GALT2 or B4GALT5 or B4GALT3 | - Closed in the default model.
MAR07350 | keratan sulfate I biosynthesis, precursor 15 + UDP-N-acetylglucosamine => H+ + keratan sulfate I biosynthesis, precursor 16 + UDP | Golgi apparatus | - | B3GNT7 or B3GNT2 or B4GAT1 or QTGAL or B3GNT4 or B3GNT8 or B3GNT3 | - Closed in the default model.
MAR07351 | keratan sulfate I biosynthesis, precursor 16 + PAPS => H+ + keratan sulfate I biosynthesis, precursor 17 + PAP | Golgi apparatus | 2.8.2.- | CHST5 or CHST4 or CHST2 or CHST6 | - Closed in the default model.
MAR07352 | keratan sulfate I biosynthesis, precursor 17 + UDP-galactose => H+ + keratan sulfate I biosynthesis, precursor 18 + UDP | Golgi apparatus | - | B4GALT1 or B4GALT2 or B4GALT5 or B4GALT3 | - Closed in the default model.
MAR07353 | keratan sulfate I biosynthesis, precursor 18 + UDP-N-acetylglucosamine => H+ + keratan sulfate I biosynthesis, precursor 19 + UDP | Golgi apparatus | - | B3GNT7 or B3GNT2 or B4GAT1 or QTGAL or B3GNT4 or B3GNT8 or B3GNT3 | - Closed in the default model.
MAR07354 | keratan sulfate I biosynthesis, precursor 19 + PAPS => H+ + keratan sulfate I biosynthesis, precursor 20 + PAP | Golgi apparatus | 2.8.2.- | CHST5 or CHST4 or CHST2 or CHST6 | - Closed in the default model.
MAR07355 | keratan sulfate I biosynthesis, precursor 20 + UDP-galactose => H+ + keratan sulfate I biosynthesis, precursor 21 + UDP | Golgi apparatus | - | B4GALT1 or B4GALT2 or B4GALT5 or B4GALT3 | - Closed in the default model.
MAR07356 | keratan sulfate I biosynthesis, precursor 21 + UDP-N-acetylglucosamine => H+ + keratan sulfate I biosynthesis, precursor 22 + UDP | Golgi apparatus | - | B3GNT7 or B3GNT2 or B4GAT1 or QTGAL or B3GNT4 or B3GNT8 or B3GNT3 | - Closed in the default model.
MAR07357 | keratan sulfate I biosynthesis, precursor 22 + PAPS => H+ + keratan sulfate I biosynthesis, precursor 23 + PAP | Golgi apparatus | 2.8.2.- | CHST5 or CHST4 or CHST2 or CHST6 | - Closed in the default model.
MAR07358 | keratan sulfate I biosynthesis, precursor 23 + UDP-galactose => H+ + keratan sulfate I biosynthesis, precursor 24 + UDP | Golgi apparatus | - | B4GALT1 or B4GALT2 or B4GALT5 or B4GALT3 | - Closed in the default model.
MAR07359 | keratan sulfate I biosynthesis, precursor 24 + UDP-N-acetylglucosamine => H+ + keratan sulfate I biosynthesis, precursor 25 + UDP | Golgi apparatus | - | B3GNT7 or B3GNT2 or B4GAT1 or QTGAL or B3GNT4 or B3GNT8 or B3GNT3 | - Closed in the default model.
MAR07360 | keratan sulfate I biosynthesis, precursor 25 + PAPS => H+ + keratan sulfate I biosynthesis, precursor 26 + PAP | Golgi apparatus | 2.8.2.- | CHST5 or CHST4 or CHST2 or CHST6 | - Closed in the default model.
MAR07361 | keratan sulfate I biosynthesis, precursor 26 + UDP-galactose => H+ + keratan sulfate I biosynthesis, precursor 27 + UDP | Golgi apparatus | - | B4GALT1 or B4GALT2 or B4GALT5 or B4GALT3 | - Closed in the default model.
MAR07362 | keratan sulfate I biosynthesis, precursor 27 + UDP-N-acetylglucosamine => H+ + keratan sulfate I biosynthesis, precursor 28 + UDP | Golgi apparatus | - | B3GNT7 or B3GNT2 or B4GAT1 or QTGAL or B3GNT4 or B3GNT8 or B3GNT3 | - Closed in the default model.
MAR07363 | keratan sulfate I biosynthesis, precursor 28 + PAPS => H+ + keratan sulfate I biosynthesis, precursor 29 + PAP | Golgi apparatus | 2.8.2.- | CHST5 or CHST4 or CHST2 or CHST6 | - Closed in the default model.
MAR07364 | keratan sulfate I biosynthesis, precursor 29 + UDP-galactose => H+ + keratan sulfate I biosynthesis, precursor 30 + UDP | Golgi apparatus | - | B4GALT1 or B4GALT2 or B4GALT5 or B4GALT3 | - Closed in the default model.
MAR07365 | keratan sulfate I biosynthesis, precursor 30 + UDP-N-acetylglucosamine => H+ + keratan sulfate I biosynthesis, precursor 31 + UDP | Golgi apparatus | - | B3GNT7 or B3GNT2 or B4GAT1 or QTGAL or B3GNT4 or B3GNT8 or B3GNT3 | - Closed in the default model.
MAR07366 | keratan sulfate I biosynthesis, precursor 31 + PAPS => H+ + keratan sulfate I biosynthesis, precursor 32 + PAP | Golgi apparatus | 2.8.2.- | CHST5 or CHST4 or CHST2 or CHST6 | - Closed in the default model.
MAR07367 | keratan sulfate I biosynthesis, precursor 32 + UDP-galactose => H+ + keratan sulfate I biosynthesis, precursor 33 + UDP | Golgi apparatus | - | B4GALT1 or B4GALT2 or B4GALT5 or B4GALT3 | - Closed in the default model.
MAR07368 | keratan sulfate I biosynthesis, precursor 33 + UDP-N-acetylglucosamine => H+ + keratan sulfate I biosynthesis, precursor 34 + UDP | Golgi apparatus | - | B3GNT7 or B3GNT2 or B4GAT1 or QTGAL or B3GNT4 or B3GNT8 or B3GNT3 | - Closed in the default model.
MAR07369 | keratan sulfate I biosynthesis, precursor 34 + PAPS => H+ + keratan sulfate I biosynthesis, precursor 35 + PAP | Golgi apparatus | 2.8.2.- | CHST5 or CHST4 or CHST2 or CHST6 | - Closed in the default model.
MAR07370 | keratan sulfate I biosynthesis, precursor 35 + UDP-galactose => H+ + keratan sulfate I biosynthesis, precursor 36 + UDP | Golgi apparatus | - | B4GALT1 or B4GALT2 or B4GALT5 or B4GALT3 | - Closed in the default model.
MAR07371 | keratan sulfate I biosynthesis, precursor 36 + PAPS => H+ + keratan sulfate I + PAP | Golgi apparatus | 2.8.2.17, 2.8.2.21 | CHST3 or CHST7 or CHST1 | - Closed in the default model.
MAR07442 | CMP-N-acetylneuraminate + core 2 => CMP + H+ + keratan sulfate II biosynthesis, precursor 1 | Golgi apparatus | 2.4.99.4 | ST3GAL1 or ST3GAL4 or ST3GAL2 | - Closed in the default model.
MAR07443 | keratan sulfate II biosynthesis, precursor 1 + UDP-galactose => H+ + keratan sulfate II biosynthesis, precursor 2 + UDP | Golgi apparatus | - | B4GALT1 or B4GALT2 or B4GALT5 or B4GALT3 | - Closed in the default model.
MAR07444 | keratan sulfate II biosynthesis, precursor 2 + UDP-N-acetylglucosamine => H+ + keratan sulfate II biosynthesis, precursor 3 + UDP | Golgi apparatus | - | B3GNT7 or B3GNT2 or B4GAT1 or QTGAL or B3GNT4 or B3GNT8 or B3GNT3 | - Closed in the default model.
MAR07445 | keratan sulfate II biosynthesis, precursor 3 + UDP-galactose => H+ + keratan sulfate II biosynthesis, precursor 4 + UDP | Golgi apparatus | - | B4GALT1 or B4GALT2 or B4GALT5 or B4GALT3 | - Closed in the default model.
MAR07446 | keratan sulfate II biosynthesis, precursor 4 + UDP-N-acetylglucosamine => H+ + keratan sulfate II biosynthesis, precursor 5 + UDP | Golgi apparatus | - | B3GNT7 or B3GNT2 or B4GAT1 or QTGAL or B3GNT4 or B3GNT8 or B3GNT3 | - Closed in the default model.
MAR07447 | keratan sulfate II biosynthesis, precursor 5 + PAPS => H+ + keratan sulfate II biosynthesis, precursor 6 + PAP | Golgi apparatus | 2.8.2.- | CHST5 or CHST4 or CHST2 or CHST6 | - Closed in the default model.
MAR07448 | keratan sulfate II biosynthesis, precursor 6 + UDP-galactose => H+ + keratan sulfate II biosynthesis, precursor 7 + UDP | Golgi apparatus | - | B4GALT1 or B4GALT2 or B4GALT5 or B4GALT3 | - Closed in the default model.
MAR07449 | keratan sulfate II biosynthesis, precursor 7 + UDP-N-acetylglucosamine => H+ + keratan sulfate II biosynthesis, precursor 8 + UDP | Golgi apparatus | - | B3GNT7 or B3GNT2 or B4GAT1 or QTGAL or B3GNT4 or B3GNT8 or B3GNT3 | - Closed in the default model.
MAR07450 | keratan sulfate II biosynthesis, precursor 8 + PAPS => H+ + keratan sulfate II biosynthesis, precursor 9 + PAP | Golgi apparatus | 2.8.2.- | CHST5 or CHST4 or CHST2 or CHST6 | - Closed in the default model.
MAR07451 | keratan sulfate II biosynthesis, precursor 9 + UDP-galactose => H+ + keratan sulfate II biosynthesis, precursor 10 + UDP | Golgi apparatus | - | B4GALT1 or B4GALT2 or B4GALT5 or B4GALT3 | - Closed in the default model.
MAR07452 | keratan sulfate II biosynthesis, precursor 10 + PAPS => H+ + keratan sulfate II (core 2-linked) + PAP | Golgi apparatus | 2.8.2.17, 2.8.2.21 | CHST3 or CHST7 or CHST1 | - Closed in the default model.
MAR07471 | core 4 + 2 UDP-galactose => 2 H+ + keratan sulfate II (core 4-linked), biosynthesis, precursor 1 + 2 UDP | Golgi apparatus | - | B4GALT1 or B4GALT2 or B4GALT5 or B4GALT3 | - Closed in the default model.
MAR07472 | CMP-N-acetylneuraminate + keratan sulfate II (core 4-linked), biosynthesis, precursor 1 => CMP + H+ + keratan sulfate II (core 4-linked), biosynthesis, precursor 2 | Golgi apparatus | 2.4.99.4 | ST3GAL1 or ST3GAL4 or ST3GAL2 | - Closed in the default model.
MAR07473 | keratan sulfate II (core 4-linked), biosynthesis, precursor 2 + UDP-N-acetylglucosamine => H+ + keratan sulfate II (core 4-linked), biosynthesis, precursor 3 + UDP | Golgi apparatus | - | B3GNT7 or B3GNT2 or B4GAT1 or QTGAL or B3GNT4 or B3GNT8 or B3GNT3 | - Closed in the default model.
MAR07474 | keratan sulfate II (core 4-linked), biosynthesis, precursor 3 + UDP-galactose => H+ + keratan sulfate II (core 4-linked), biosynthesis, precursor 4 + UDP | Golgi apparatus | - | B4GALT1 or B4GALT2 or B4GALT5 or B4GALT3 | - Closed in the default model.
MAR07475 | keratan sulfate II (core 4-linked), biosynthesis, precursor 4 + UDP-N-acetylglucosamine => H+ + keratan sulfate II (core 4-linked), biosynthesis, precursor 5 + UDP | Golgi apparatus | - | B3GNT7 or B3GNT2 or B4GAT1 or QTGAL or B3GNT4 or B3GNT8 or B3GNT3 | - Closed in the default model.
MAR07476 | keratan sulfate II (core 4-linked), biosynthesis, precursor 5 + PAPS => H+ + keratan sulfate II (core 4-linked), biosynthesis, precursor 6 + PAP | Golgi apparatus | 2.8.2.- | CHST5 or CHST4 or CHST2 or CHST6 | - Closed in the default model.
MAR07477 | keratan sulfate II (core 4-linked), biosynthesis, precursor 6 + UDP-galactose => H+ + keratan sulfate II (core 4-linked), biosynthesis, precursor 7 + UDP | Golgi apparatus | - | B4GALT1 or B4GALT2 or B4GALT5 or B4GALT3 | - Closed in the default model.
MAR07478 | keratan sulfate II (core 4-linked), biosynthesis, precursor 7 + UDP-N-acetylglucosamine => H+ + keratan sulfate II (core 4-linked), biosynthesis, precursor 8 + UDP | Golgi apparatus | - | B3GNT7 or B3GNT2 or B4GAT1 or QTGAL or B3GNT4 or B3GNT8 or B3GNT3 | - Closed in the default model.
MAR07479 | keratan sulfate II (core 4-linked), biosynthesis, precursor 8 + PAPS => H+ + keratan sulfate II (core 4-linked), biosynthesis, precursor 9 + PAP | Golgi apparatus | 2.8.2.- | CHST5 or CHST4 or CHST2 or CHST6 | - Closed in the default model.
MAR07480 | keratan sulfate II (core 4-linked), biosynthesis, precursor 9 + UDP-galactose => H+ + keratan sulfate II (core 4-linked), biosynthesis, precursor 10 + UDP | Golgi apparatus | - | B4GALT1 or B4GALT2 or B4GALT5 or B4GALT3 | - Closed in the default model.
MAR07481 | keratan sulfate II (core 4-linked), biosynthesis, precursor 10 + PAPS => H+ + keratan sulfate II (core 4-linked) + PAP | Golgi apparatus | 2.8.2.17, 2.8.2.21 | CHST3 or CHST7 or CHST1 | - Closed in the default model.

Genes: ST3GAL4, ST3GAL3, B3GNT7, B3GNT2, B4GAT1, QTGAL, B3GNT4, B3GNT8, B3GNT3, B4GALT1, B4GALT2, B4GALT5, B4GALT3, CHST5, CHST4, CHST2, CHST6, CHST3, CHST7, CHST1, ST3GAL1, ST3GAL2